# Tyrosine metabolism - Francisella tularensis subsp. mediasiatica FSC147
KEGG pathway ftm00350
Organism: Francisella tularensis subsp. mediasiatica FSC147 (Prokaryotes > Bacteria > other Gammaproteobacteria > Francisella)
Derived from the reference map by orthology, which does not show that the pathway is active here.
Class: Metabolism > Amino acid metabolism

Reactions
- L-Tyrosine <=> 3-(4-Hydroxyphenyl)pyruvate. L-Tyrosine + 2-Oxoglutarate <=> 3-(4-Hydroxyphenyl)pyruvate + L-Glutamate (R00734, EC 2.6.1.1). Catalysed by aspartate aminotransferase: FTM_0823, FTM_0473.
- 3,4-Dihydroxyphenylethyleneglycol <=> 3,4-Dihydroxymandelaldehyde. 3,4-Dihydroxyphenylethyleneglycol + NAD+ <=> 3,4-Dihydroxymandelaldehyde + NADH + H+ (R04880, EC 1.1.1.1). Catalysed by S-(hydroxymethyl)glutathione dehydrogenase / alcohol dehydrogenase: FTM_0472.
